m9-EX_glc_e:7.44Context_Model (extrevaro/e-merlin), a genome-scale metabolic model of Pseudomonas putida KT2440: subsystems with one or two reactions
The model file names no subsystems; reactions are grouped by the subsystem or pathway that their identifiers have in BiGG, VMH, KEGG or MetaCyc, so a group may be only a fragment of its pathway.

1. Amidase, EC 3.5.1.4
   Acetamide + H2O -> Acetate + Ammonium  (cytosol)
   Genes: PP_3846
2. Choline dehydrogenase, EC 1.1.1, 1.1.1.1
   Choline C5H14NO + Nicotinamide adenine dinucleotide -> Betaine aldehyde + H+ + Nicotinamide adenine dinucleotide - reduced  (cytosol)
   Genes: PP_5064
Subsystem: Other Amino Acid Metabolism

1. Nalpha-(beta-alanyl)-L-histidine hydrolase IR
   L-Carnosine + H2O -> Beta-Alanine + L-Histidine  (cytosol)
   Genes: PP_0203 or PP_3844
2. B alanine pyruvate aminotransferase, EC 2.6.1.18
   Beta-Alanine + Pyruvate <-> L-Alanine + Malonate semialdehyde  (cytosol)
   Genes: PP_0596
Subsystem: beta-Alanine metabolism

1. Catalase, EC 1.11.1.21, 1.11.1.6
   2 Hydrogen peroxide -> 2 H2O + O2  (cytosol)
   Genes: PP_0115 or PP_3668
2. Superoxide dismutase, EC 1.15.1.1
   2 H+ + 2 Superoxide anion -> Hydrogen peroxide + O2  (cytosol)
   Genes: PP_0915 or PP_0946
Subsystem: ROS Detoxification

1. Endo 1 4 D glucanase cellolose
   Cellulose (n=4 repeating units) + H2O -> 2 Cellobiose  (periplasm)
   Genes: PP_2637
2. Beta glucosidase  periplasmic
   Cellobiose + H2O -> 2 D-Glucose  (periplasm)
   Genes: PP_1403
Subsystem: Cell Envelope Biosynthesis, Cellulose Metabolism

1. Cyanide sulfurtransferase, EC 2.8.1.1
   Hydrogen cyanide + Thiosulfate -> H+ + Sulfite + Thiocyanate  (cytosol)
   Genes: PP_0398 or PP_4907 or PP_5118
Subsystem: Sulfite metabolism

1. Dihydroneopterin aldolase
   Dihydroneopterin -> 2 Amino 4 hydroxy 6 hydroxymethyl 7 8 dihydropteridine C7H9N5O2 + Glycolaldehyde  (cytosol)
   Genes: PP_0392
2. Dihydropteroate synthase
   2 Amino 4 hydroxy 6 hydroxymethyl 7 8 dihydropteridine C7H9N5O2 + 4-Aminobenzoate -> Dihydropteroate + H2O  (cytosol)
   Genes: PP_4717
Subsystem: Folate biosynthesis

1. Formaldehyde dismutase
   2 Formaldehyde + H2O <-> Formate + H+ + Methanol  (cytosol)
   Genes: PP_0328
Subsystem: Formaldehyde Metabolism

1. Formate dehydrogenase, EC 1.2.1.2
   Formate + Nicotinamide adenine dinucleotide -> CO2 + Nicotinamide adenine dinucleotide - reduced  (cytosol)
   Genes: (PP_0489 and PP_0490 and PP_0491 and PP_0492) or (PP_2183 and PP_2184 and PP_2185 and PP_2186)
Subsystem: Methane metabolism

1. D-Glyceraldehyde dehydrogenase, EC 1.2.1.3
   D-Glyceraldehyde + H2O + Nicotinamide adenine dinucleotide <-> (R)-Glycerate + 2 H+ + Nicotinamide adenine dinucleotide - reduced  (cytosol)
   Genes: PP_0545 or PP_2694
Subsystem: Glycerolipid metabolism

1. Glycine oxidase, EC 1.4.3.19, 1.4.3.3
   Glycine + H2O + O2 -> Glyoxylate + Hydrogen peroxide + Ammonium  (cytosol)
   Genes: PP_0612
2. (3R)-3-Hydroxybutanoyl-CoA hydro-lyase, EC 4.2.1.55
   (R)-3-Hydroxybutyryl-CoA <-> Crotonoyl-CoA + H2O  (cytosol)
   Genes: PP_4817
Subsystem: Glyoxylate and dicarboxylate metabolism

1. Hydroxyacylglutathione hydrolase, EC 3.1.2.6
   H2O + (R)-S-Lactoylglutathione -> Reduced glutathione + H+ + D-Lactate  (cytosol)
   Genes: PP_4144
2. Lactoylglutathione lyase, EC 4.4.1.5
   Reduced glutathione + Methylglyoxal -> (R)-S-Lactoylglutathione  (cytosol)
   Genes: PP_3766
Subsystem: Methylglyoxal Metabolism

1. Ribosylpyrimidine nucleosidase, EC 3.2.2.1, 3.2.2.8
   Guanosine + H2O -> Guanine + D-Ribose  (cytosol)
   Genes: PP_2460
2. DGTP:pyruvate 2-O-phosphotransferase, cytosol, EC 2.7.1.40
   DGDP C10H12N5O10P2 + H+ + Phosphoenolpyruvate -> DGTP C10H12N5O13P3 + Pyruvate  (cytosol)
   Genes: PP_1362 or PP_4301
Subsystem: Purine metabolism

1. Glutathione peridoxase, EC 1.11.1.9
   2 Reduced glutathione + Hydrogen peroxide -> Oxidized glutathione + 2 H2O  (cytosol)
   Genes: PP_0777 or PP_1686 or PP_1874
2. 5-Oxoproline amidohydrolase (ATP-hydrolysing) (ir), EC 3.5.2.9
   5-Oxoproline + ATP C10H12N5O13P3 + 2 H2O -> ADP C10H12N5O10P2 + L-Glutamate + H+ + Phosphate  (cytosol)
   Genes: PP_3514 and PP_3515
Subsystem: Glutathione metabolism

1. Hydroxymethylglutaryl-CoA lyase, EC 4.1.3.4
   Hydroxymethylglutaryl CoA C27H39N7O20P3S -> Acetoacetate + Acetyl-CoA  (cytosol)
   Genes: PP_3540
Subsystem: Terpenoid backbone biosynthesis

1. Heme oxygenase 1, EC 1.14.99.3
   5 H+ + 3 Nicotinamide adenine dinucleotide phosphate - reduced + 3 O2 + Protoheme C34H30FeN4O4 -> Biliverdin cytosol + Carbon monoxide + Fe2+ + 3 H2O + 3 Nicotinamide adenine dinucleotide phosphate  (cytosol)
   Genes: PP_1005 or PP_2582
Subsystem: Heme Degradation

1. 5-Methylcytosine aminohydrolase, EC 3.5.4.1
   5-Methylcytosine + H2O + H+ -> Ammonium + Thymine C5H6N2O2  (cytosol)
   Genes: PP_3189
2. CTP synthase  NH3, EC 6.3.4.2
   ATP C10H12N5O13P3 + Ammonium + UTP C9H11N2O15P3 -> ADP C10H12N5O10P2 + CTP C9H12N3O14P3 + 2 H+ + Phosphate  (cytosol)
   Genes: PP_1610
Subsystem: Nucleotide Metabolism

1. Methylmalonate-semialdehyde dehydrogenase (malonic semialdehyde), EC 1.2.1, 1.2.1.18, 1.2.1.27
   Coenzyme A + Malonate semialdehyde + Nicotinamide adenine dinucleotide -> Acetyl-CoA + CO2 + Nicotinamide adenine dinucleotide - reduced  (cytosol)
   Genes: PP_0597
Subsystem: Inositol Metabolism

1. 3-oxoacid CoA-transferase (Succinyl-CoA: acetoacetate), EC 2.8.3.5
   Acetoacetate + Succinyl-CoA -> Acetoacetyl-CoA + Succinate  (cytosol)
   Genes: PP_3122 and PP_3123
Subsystem: Central Metabolism

1. Precorrin-8X methylmutase, EC 5.4.99.61
   H+ + Precorrin 8 -> Hydrogenobyrinate  (cytosol)
   Genes: PP_4828
2. Precorrin 5 <=> Precorrin 6X, EC 2.1.1.152
   S-Adenosyl-L-methionine + H2O + Precorrin 5 -> Acetate + S-Adenosyl-L-homocysteine + H+ + Precorrin 6A  (cytosol)
   Genes: PP_3763
Subsystem: Cofactor biosynthesis: Vitamin B12

1. Pyruvate dehydrogenase (lipoamide), EC 1.2.4.1
   H+ + Lipoamide C8H15NOS2 + Pyruvate -> S-Acetyldihydrolipoamide + CO2  (cytosol)
   Genes: PP_0339
2. Pyruvate dehydrogenase (dihydrolipoamide) reversible, EC 2.3.1.12, 2.3.1.168
   S-Acetyldihydrolipoamide + Coenzyme A <-> Acetyl-CoA + Dihydrolipoamide C8H17NOS2  (cytosol)
   Genes: PP_0338
Subsystem: Gluconeogenesis

1. L Phenylalanine tetrahydrobiopterinoxygen oxidoreductase  Tetrahydromonapterin
   O2 + L-Phenylalanine + Tetrahydromonapterin -> Dihydromonapterin + H2O + L-Tyrosine  (cytosol)
   Genes: PP_4490 and PP_4491
Subsystem: Aromatic Compounds Degradation, Homogentisate pathway

1. Rubredoxin oxidoreductase
   Nicotinamide adenine dinucleotide - reduced + 2 Rubredoxin oxidized <-> H+ + Nicotinamide adenine dinucleotide + 2 Rubredoxin reduced  (cytosol)
   Genes: PP_5371 or (PP_5314 and PP_5315)
Subsystem: Energy Metabolism

1. Sulfate adenylyltransferase, EC 2.7.7.4
   ATP C10H12N5O13P3 + H+ + Sulfate -> Adenosine 5'-phosphosulfate + Diphosphate  (cytosol)
   Genes: PP_1303 and PP_1304
2. Nucleoside-diphosphatase (dUDP), EC 3.6.1.23
   DUDP C9H11N2O11P2 + H2O -> DUMP C9H11N2O8P + H+ + Phosphate  (cytosol)
   Genes: PP_5286
Subsystem: Nucleotides

1. Hydrogen peroxide reductase (thioredoxin), EC 1.11.1.15, 1.11.1.16
   Hydrogen peroxide + Reduced thioredoxin -> 2 H2O + Oxidized thioredoxin  (cytosol)
   Genes: (PP_0510 and PP_1235) or (PP_1235 and PP_5069) or (PP_1235 and PP_5215)
Subsystem: Cofactor and Prosthetic Group Metabolism

1. 4-hydroxybenzaldehyde dehydrogenase, EC 1.2.1.28, 1.2.1.64
   4-Hydroxybenzaldehyde + H2O + Nicotinamide adenine dinucleotide -> 4-Hydroxybenzoate + 2 H+ + Nicotinamide adenine dinucleotide - reduced  (cytosol)
   Genes: PP_3357
Subsystem: Aromatic Compound degradation

1. ATP:pantetheine-4'-phosphate adenylyltransferase, EC 2.7.7.3
   ATP C10H12N5O13P3 + 2 H+ + Pantetheine 4'-phosphate -> Dephospho-CoA + Diphosphate  (cytosol)
   Genes: PP_5123
Subsystem: Cofactor and Prosthetic Group Biosynthesis, Pantothenate and CoA Biosynthesis

1. Mannose 1 phosphate guanylyltransferase, EC 2.7.7.13
   GTP C10H12N5O14P3 + H+ + D-Mannose 1-phosphate -> GDP-D-mannose + Diphosphate  (cytosol)
   Genes: PP_1277 or PP_1776
Subsystem: Fructose and mannose metabolism

1. Phosphoribosylamine---glycine ligase, EC 6.3.4.13
   ATP C10H12N5O13P3 + Glycine + 5-Phospho-beta-D-ribosylamine -> ADP C10H12N5O10P2 + N1-(5-Phospho-D-ribosyl)glycinamide + 2 H+ + Phosphate  (cytosol)
   Genes: PP_4823
Subsystem: Purine metabolism (De novo)

1. 4 oxalocrotonate tautomerase, EC 5.3.2.6
   2-Hydroxymuconate <-> 4-oxalocrotonate  (cytosol)
   Genes: PP_2504 or pWW0_090
2. 4 oxalocrotonate tautomerase  pXylene, EC 5.3.2.6
   2-Hydroxy-5-methyl-cis,cis-muconate <-> 2-oxo-5-methyl-cis-muconate  (cytosol)
   Genes: PP_2504 or pWW0_090
Subsystem: Aromatic Compounds Degradation, Toluene Pathway

1. Aminoacetaldehyde CO2 ligase  spontaneous reaction
   2-Aminomalonate semialdehyde + H+ -> Aminoacetaldehyde + CO2  (cytosol)
   Genes: PP_s0001
2. Betaine-aldehyde dehydrogenase, EC 1.2.1.8
   Betaine aldehyde + H2O + Nicotinamide adenine dinucleotide -> Glycine betaine + 2 H+ + Nicotinamide adenine dinucleotide - reduced  (cytosol)
   Genes: PP_5063
Subsystem: Glycine, serine and threonine metabolism

1. Aldehyde dehydrogenase  formaldehyde  NAD, EC 1.2.1.46
   Formaldehyde + H2O + Nicotinamide adenine dinucleotide -> Formate + 2 H+ + Nicotinamide adenine dinucleotide - reduced  (cytosol)
   Genes: PP_0328 or PP_3970
Subsystem: Redox Metabolism

1. Biotin acetyl CoA carboxylase ligase, EC 6.2.1.11, 6.3.4.10, 6.3.4.11
   ATP C10H12N5O13P3 + Biotin + H+ -> Biotinyl 5 AMP C20H27N7O9PS + Diphosphate  (cytosol)
   Genes: PP_0437
Subsystem: Biotin metabolism

1. D Amino acid dehydrogenase  phe D
   Flavin adenine dinucleotide oxidized + H2O + D-phenylalanine -> Flavin adenine dinucleotide reduced + Ammonium + Phenylpyruvate  (cytosol)
   Genes: PP_2246 or PP_4434 or PP_5270
Subsystem: Phenylalanine metabolism

1. DCTP deaminase, EC 3.5.4.13
   CTP C9H12N3O14P3 + H2O + H+ -> Ammonium + UTP C9H11N2O15P3  (cytosol)
   Genes: PP_1100
Subsystem: Pyrimidine metabolism

1. 3-oxoadipyl-CoA thiolase, EC 2.3.1.16, 2.3.1.174
   Coenzyme A + 3-Oxoadipyl-CoA -> Acetyl-CoA + Succinyl-CoA  (cytosol)
   Genes: PP_1377 or PP_3280
Subsystem: Benzoate degradation

1. 4 hydroxy benzyl alcohol dehydrogenase
   4-Hydroxy-benzyl alcohol + Nicotinamide adenine dinucleotide <-> 4-Hydroxybenzaldehyde + H+ + Nicotinamide adenine dinucleotide - reduced  (cytosol)
Subsystem: Cofactor and Prosthetic Group Biosynthesis, Thiamine Metabolism